Biosynthesis of secondary metabolites - Escherichia coli O157:H7 TW14359 (EHEC) (part 2 of 3)
KEGG pathway etw01110
Organism: Escherichia coli O157:H7 TW14359 (EHEC) (Prokaryotes > Bacteria > Enterobacteria > Escherichia)
Genes are placed on KEGG's reference pathway by orthology. The organism may not use every step.

Pantothenate biosynthesis, valine/L-aspartate => pantothenate (module M00119, complete in this genome)
1) L-Valine <=> 3-Methyl-2-oxobutanoic acid. Reaction R01214 (ilvE), as in step 5 of module M00019.
2) 3-Methyl-2-oxobutanoic acid <=> 2-Dehydropantoate. 5,10-Methylenetetrahydrofolate + 3-Methyl-2-oxobutanoic acid + H2O <=> Tetrahydrofolate + 2-Dehydropantoate (R01226, EC 2.1.2.11). Catalysed by 3-methyl-2-oxobutanoate hydroxymethyltransferase: panB (ECSP_0135).
3) 2-Dehydropantoate <=> (R)-Pantoate. (R)-Pantoate + NADP+ <=> 2-Dehydropantoate + NADPH + H+ (R02472, EC 1.1.1.169). Catalysed by 2-dehydropantoate 2-reductase: panE (ECSP_0493).
4) New starting compound: L-Aspartate <=> beta-Alanine. L-Aspartate <=> beta-Alanine + CO2 (R00489, EC 4.1.1.11, 4.1.1.15). Catalysed by aspartate 1-decarboxylase: panD (ECSP_0132); glutamate decarboxylase: gadB (ECSP_1978), gadA (ECSP_4507).
5) (R)-Pantoate + beta-Alanine <=> Pantothenate. ATP + (R)-Pantoate + beta-Alanine <=> AMP + Diphosphate + Pantothenate (R02473, EC 6.3.2.1). Catalysed by pantoate--beta-alanine ligase: panC (ECSP_0134).

Leucine biosynthesis, 2-oxoisovalerate => 2-oxoisocaproate (module M00432, complete in this genome)
1) 3-Methyl-2-oxobutanoic acid + Acetyl-CoA <=> alpha-Isopropylmalate. alpha-Isopropylmalate + CoA <=> Acetyl-CoA + 3-Methyl-2-oxobutanoic acid + H2O (R01213, EC 2.3.3.13). Catalysed by 2-isopropylmalate synthase: leuA (ECSP_0078).
2) alpha-Isopropylmalate <=> (2R,3S)-3-Isopropylmalate. alpha-Isopropylmalate <=> 2-Isopropylmaleate + H2O (R03968, EC 4.2.1.33). Catalysed by 3-isopropylmalate/(R)-2-methylmalate dehydratase large subunit: leuC (ECSP_0076); 3-isopropylmalate/(R)-2-methylmalate dehydratase small subunit: leuD (ECSP_0075). Then: (2R,3S)-3-Isopropylmalate <=> 2-Isopropylmaleate + H2O (R04001, EC 4.2.1.33). Catalysed by 3-isopropylmalate/(R)-2-methylmalate dehydratase large subunit: leuC; 3-isopropylmalate/(R)-2-methylmalate dehydratase small subunit: leuD.
3) (2R,3S)-3-Isopropylmalate => 4-Methyl-2-oxopentanoate. (2R,3S)-3-Isopropylmalate + NAD+ <=> (2S)-2-Isopropyl-3-oxosuccinate + NADH + H+ (R04426, EC 1.1.1.85). Catalysed by 3-isopropylmalate dehydrogenase: leuB (ECSP_0077). Then: 4-Methyl-2-oxopentanoate + CO2 <=> (2S)-2-Isopropyl-3-oxosuccinate (R01652). Non-enzymatic.

Phenylalanine biosynthesis, chorismate => phenylpyruvate => phenylalanine (module M00024, complete in this genome)
1) Chorismate <=> Prephenate (R01715, EC 5.4.99.5). Catalysed by chorismate mutase / prephenate dehydratase: pheA (ECSP_3544); chorismate mutase / prephenate dehydrogenase: tyrA (ECSP_3545).
2) Prephenate <=> Phenylpyruvate. Prephenate <=> Phenylpyruvate + H2O + CO2 (R01373, EC 4.2.1.51). Catalysed by chorismate mutase / prephenate dehydratase: pheA.
3) Phenylpyruvate <=> L-Phenylalanine. L-Phenylalanine + 2-Oxoglutarate <=> Phenylpyruvate + L-Glutamate (R00694, EC 2.6.1.1, 2.6.1.57, 2.6.1.9). Catalysed by aspartate aminotransferase: aspC (ECSP_1032); histidinol-phosphate aminotransferase: hisC; aromatic-amino-acid transaminase: tyrB (ECSP_5150).

Cysteine biosynthesis, serine => cysteine (module M00021, complete in this genome)
1) L-Serine <=> O-Acetyl-L-serine. L-Serine + Acetyl-CoA <=> O-Acetyl-L-serine + CoA (R00586, EC 2.3.1.30). Catalysed by serine O-acetyltransferase: cysE (ECSP_4604).
2) O-Acetyl-L-serine + Hydrogen sulfide <=> L-Cysteine. O-Acetyl-L-serine + Hydrogen sulfide <=> L-Cysteine + Acetate (R00897, EC 2.5.1.47). Catalysed by cysteine synthase: cysK (ECSP_3362).

C10-C20 isoprenoid biosynthesis, bacteria (module M00364, complete in this genome)
1) Dimethylallyl diphosphate + Isopentenyl diphosphate <=> Geranyl diphosphate. Dimethylallyl diphosphate + Isopentenyl diphosphate <=> Diphosphate + Geranyl diphosphate (R01658, EC 2.5.1.1). Catalysed by farnesyl diphosphate synthase: ispA (ECSP_0489).
2) Geranyl diphosphate + Isopentenyl diphosphate <=> trans,trans-Farnesyl diphosphate. Geranyl diphosphate + Isopentenyl diphosphate <=> Diphosphate + trans,trans-Farnesyl diphosphate (R02003, EC 2.5.1.10). Catalysed by farnesyl diphosphate synthase: ispA.
3) trans,trans-Farnesyl diphosphate + Isopentenyl diphosphate <=> Geranylgeranyl diphosphate. Reaction R02061. No gene is listed for this step.

Lysine biosynthesis, DAP aminotransferase pathway, aspartate => lysine (module M00527, partly present)
1) L-Aspartate <=> 4-Phospho-L-aspartate. Reaction R00480 (lysC, ECSP_0002, metL), as in step 1 of module M00018.
2) 4-Phospho-L-aspartate <=> L-Aspartate 4-semialdehyde. Reaction R02291 (asd), as in step 2 of module M00018.
3) L-Aspartate 4-semialdehyde <=> (2S,4S)-4-Hydroxy-2,3,4,5-tetrahydrodipicolinate. L-Aspartate 4-semialdehyde + Pyruvate <=> (2S,4S)-4-Hydroxy-2,3,4,5-tetrahydrodipicolinate + H2O (R10147, EC 4.3.3.7). Catalysed by 4-hydroxy-tetrahydrodipicolinate synthase: dapA (ECSP_3417).
4) (2S,4S)-4-Hydroxy-2,3,4,5-tetrahydrodipicolinate <=> 2,3,4,5-Tetrahydrodipicolinate. 2,3,4,5-Tetrahydrodipicolinate + NAD+ + H2O <=> (2S,4S)-4-Hydroxy-2,3,4,5-tetrahydrodipicolinate + NADH + H+ (R04198, EC 1.17.1.8). Catalysed by 4-hydroxy-tetrahydrodipicolinate reductase: dapB (ECSP_0032). Alternatively: 2,3,4,5-Tetrahydrodipicolinate + NADP+ + H2O <=> (2S,4S)-4-Hydroxy-2,3,4,5-tetrahydrodipicolinate + NADPH + H+ (R04199, EC 1.17.1.8). Catalysed by 4-hydroxy-tetrahydrodipicolinate reductase: dapB.
5) 2,3,4,5-Tetrahydrodipicolinate <=> LL-2,6-Diaminoheptanedioate. Reaction R07613. No gene is listed for this step.
6) LL-2,6-Diaminoheptanedioate <=> meso-2,6-Diaminoheptanedioate (R02735, EC 5.1.1.7). Catalysed by diaminopimelate epimerase: dapF (ECSP_4861).
7) meso-2,6-Diaminoheptanedioate <=> L-Lysine. meso-2,6-Diaminoheptanedioate <=> L-Lysine + CO2 (R00451, EC 4.1.1.20). Catalysed by diaminopimelate decarboxylase: lysA (ECSP_3791).

Ornithine-ammonia cycle (module M00978, partly present)
1) Ammonia <=> L-Glutamine. ATP + L-Glutamate + Ammonia <=> ADP + Orthophosphate + L-Glutamine (R00253, EC 6.3.1.2). Catalysed by glutamine synthetase: glnA (ECSP_4925).
2) L-Glutamine <=> Carbamoyl phosphate. 2 ATP + L-Glutamine + HCO3- + H2O <=> 2 ADP + Orthophosphate + L-Glutamate + Carbamoyl phosphate (R00575, EC 6.3.5.5). Catalysed by carbamoyl-phosphate synthase large subunit: carB (ECSP_0035); carbamoyl-phosphate synthase small subunit: carA (ECSP_0034).
3) Carbamoyl phosphate <=> L-Citrulline. Carbamoyl phosphate + L-Ornithine <=> Orthophosphate + L-Citrulline (R01398, EC 2.1.3.3). Catalysed by ornithine carbamoyltransferase: argI (ECSP_5355).
4) L-Citrulline <=> N-(L-Arginino)succinate. ATP + L-Citrulline + L-Aspartate <=> AMP + Diphosphate + N-(L-Arginino)succinate (R01954, EC 6.3.4.5). Catalysed by argininosuccinate synthase: argG (ECSP_4147).
5) N-(L-Arginino)succinate <=> L-Arginine. N-(L-Arginino)succinate <=> Fumarate + L-Arginine (R01086, EC 4.3.2.1). Catalysed by argininosuccinate lyase: argH (ECSP_5029).
6) L-Arginine <=> CO2 + Ammonia. Reaction R13308. No gene is listed for this step.

Trehalose biosynthesis, D-glucose-1P => trehalose (module M00565, partly present)
1) D-Glucose 1-phosphate <=> ADP-glucose. ATP + D-Glucose 1-phosphate <=> Diphosphate + ADP-glucose (R00948, EC 2.7.7.27). Catalysed by glucose-1-phosphate adenylyltransferase: glgC (ECSP_4384).
2) ADP-glucose <=> Amylose. ADP-glucose + Amylose <=> ADP + Amylose (R02421, EC 2.4.1.21). Catalysed by starch synthase: glgA (ECSP_4383).
3) Amylose <=> Starch (R02110, EC 2.4.1.18). Catalysed by 1,4-alpha-glucan branching enzyme: glgB (ECSP_4386).
4) Starch <=> Maltodextrin. Reaction R11261. No gene is listed for this step.
5) Maltodextrin <=> 1-alpha-D-[(1->4)-alpha-D-Glucosyl](n-1)-alpha-D-glucopyranoside. Reaction R01824. No gene is listed for this step.
6) 1-alpha-D-[(1->4)-alpha-D-Glucosyl](n-1)-alpha-D-glucopyranoside <=> alpha,alpha-Trehalose. Reaction R11256. No gene is listed for this step.

dTDP-L-Rha biosynthesis, Glc-1P => dTDP-L-Rha (module M00793, partly present)
1) D-Glucose 1-phosphate <=> dTDP-glucose. dTTP + D-Glucose 1-phosphate <=> Diphosphate + dTDP-glucose (R02328, EC 2.7.7.24). Catalysed by glucose-1-phosphate thymidylyltransferase: rffH (ECSP_4837).
2) dTDP-glucose <=> dTDP-4-oxo-6-deoxy-D-glucose. dTDP-glucose <=> dTDP-4-oxo-6-deoxy-D-glucose + H2O (R06513, EC 4.2.1.46). Catalysed by dTDP-glucose 4,6-dehydratase: rffG (ECSP_4836).
3) dTDP-4-oxo-6-deoxy-D-glucose <=> dTDP-4-dehydro-beta-L-rhamnose. Reaction R06514. No gene is listed for this step.
4) dTDP-4-dehydro-beta-L-rhamnose <=> dTDP-L-rhamnose. Reaction R02777. No gene is listed for this step.

Further reactions
- 3-Oxo-OPC8-CoA <=> OPC6-CoA. OPC6-CoA + Acetyl-CoA <=> CoA + 3-Oxo-OPC8-CoA (R07891, EC 2.3.1.16). Catalysed by acetyl-CoA acyltransferase: fadI (ECSP_3216), fadA (ECSP_4898).
- 3-Oxo-OPC6-CoA <=> OPC4-CoA. OPC4-CoA + Acetyl-CoA <=> CoA + 3-Oxo-OPC6-CoA (R07895, EC 2.3.1.16). Catalysed by acetyl-CoA acyltransferase: fadI, fadA.
- 3-Oxo-OPC4-CoA <=> (+)-7-Isojasmonic acid CoA. (+)-7-Isojasmonic acid CoA + Acetyl-CoA <=> CoA + 3-Oxo-OPC4-CoA (R07899, EC 2.3.1.16). Catalysed by acetyl-CoA acyltransferase: fadI, fadA.
- Acetyl-CoA <=> Acetoacetyl-CoA. 2 Acetyl-CoA <=> CoA + Acetoacetyl-CoA (R00238, EC 2.3.1.16, 2.3.1.9). Catalysed by acetyl-CoA C-acetyltransferase: yqeF (ECSP_3797); acetyl-CoA acyltransferase: fadI, fadA.
- trans-Anhydromevalonate 5-phosphate <=> Isopentenyl phosphate. trans-Anhydromevalonate 5-phosphate <=> Isopentenyl phosphate + CO2 (R12895, EC 4.1.1.126). Catalysed by flavin prenyltransferase: ubiX, ECSP_3687.
- 2-Phosphoglycolate <=> Glycolate. 2-Phosphoglycolate + H2O <=> Glycolate + Orthophosphate (R01334, EC 3.1.3.18). Catalysed by phosphoglycolate phosphatase: gph (ECSP_4334).
- Hydrogen peroxide <=> Oxygen. 2 Hydrogen peroxide <=> Oxygen + 2 H2O (R00009, EC 1.11.1.6). Catalysed by catalase: katE (ECSP_2300).
- Glycine <=> L-Serine. 5,10-Methylenetetrahydrofolate + Glycine + H2O <=> Tetrahydrofolate + L-Serine (R00945, EC 2.1.2.1). Catalysed by glycine hydroxymethyltransferase: glyA (ECSP_3495).
- Hydroxypyruvate <=> D-Glycerate. D-Glycerate + NAD+ <=> Hydroxypyruvate + NADH + H+ (R01388, EC 1.1.1.81). Catalysed by glyoxylate/hydroxypyruvate/2-ketogluconate reductase: ghrB (ECSP_4549); glyoxylate/hydroxypyruvate reductase: ycdW (ECSP_1334).
- Hydroxypyruvate <=> D-Glycerate. D-Glycerate + NADP+ <=> Hydroxypyruvate + NADPH + H+ (R01392, EC 1.1.1.79, 1.1.1.81). Catalysed by glyoxylate/hydroxypyruvate/2-ketogluconate reductase: ghrB; glyoxylate/hydroxypyruvate reductase: ycdW.
- Glycine <=> Ammonia. Glycine + Tetrahydrofolate + NAD+ <=> 5,10-Methylenetetrahydrofolate + Ammonia + CO2 + NADH + H+ (R01221, EC 1.4.1.27). Catalysed by glycine cleavage system P protein (glycine dehydrogenase): gcvP (ECSP_3870); dihydrolipoyl dehydrogenase: lpd (ECSP_0117); glycine cleavage system T protein (aminomethyltransferase): gcvT (ECSP_3872); glycine cleavage system H protein: gcvH (ECSP_3871).
- 3,4-Dihydroxy-L-phenylalanine <=> 4,5-seco-Dopa. 3,4-Dihydroxy-L-phenylalanine + Oxygen <=> 4,5-seco-Dopa (R08836, EC 1.13.11.-). Catalysed by 4,5-DOPA dioxygenase extradiol: ygiD (ECSP_4017).
- D-Fructose 6-phosphate <=> D-Mannose 6-phosphate. D-Mannose 6-phosphate <=> D-Fructose 6-phosphate (R00772, EC 5.3.1.8). Catalysed by mannose-6-phosphate isomerase: manA (ECSP_2177).
- D-Mannose 6-phosphate <=> D-Mannose 1-phosphate (R01818, EC 5.4.2.8). Catalysed by phosphomannomutase: manB (ECSP_2785), cpsG (ECSP_2803).
- D-Mannose 1-phosphate <=> GDP-mannose. GTP + D-Mannose 1-phosphate <=> Diphosphate + GDP-mannose (R00885, EC 2.7.7.13). Catalysed by mannose-1-phosphate guanylyltransferase: manC (ECSP_2786), cpsB (ECSP_2804).
- Anthraniloyl-CoA <=> 2-Methylquinolin-4-ol. Anthraniloyl-CoA + 2 Malonyl-CoA <=> 2-Methylquinolin-4-ol + 3 CO2 + 3 CoA (R12049, EC 2.3.1.-). Catalysed by acyl carrier protein: ECSP_1214, acpP (ECSP_1395), ECSP_4435, ECSP_4436.
- Indoleglycerol phosphate <=> Indole. Indoleglycerol phosphate <=> Indole + D-Glyceraldehyde 3-phosphate (R02340, EC 4.2.1.20). Catalysed by tryptophan synthase alpha chain: trpA; tryptophan synthase beta chain: trpB.
- L-Methionine <=> S-Adenosyl-L-methionine. Orthophosphate + Diphosphate + S-Adenosyl-L-methionine <=> ATP + L-Methionine + H2O (R00177, EC 2.5.1.6). Catalysed by S-adenosylmethionine synthetase: metK (ECSP_3913).
- Prephenate <=> L-Arogenate. Oxaloacetate + L-Arogenate <=> L-Aspartate + Prephenate (R01731, EC 2.6.1.57). Catalysed by aromatic-amino-acid transaminase: tyrB.
- L-Arogenate <=> L-Phenylalanine. L-Arogenate <=> L-Phenylalanine + H2O + CO2 (R00691, EC 4.2.1.51). Catalysed by chorismate mutase / prephenate dehydratase: pheA.
- L-Lysine <=> Cadaverine. L-Lysine <=> Cadaverine + CO2 (R00462, EC 4.1.1.18). Catalysed by lysine decarboxylase: ldcC (ECSP_0185), cadA (ECSP_5231).
- L-Glutamate + L-Cysteine => gamma-L-Glutamyl-L-cysteine. ATP + L-Glutamate + L-Cysteine <=> ADP + Orthophosphate + gamma-L-Glutamyl-L-cysteine (R00894, EC 6.3.2.2). Catalysed by glutamate---cysteine ligase: gshA (ECSP_3635).
- trans,trans-Farnesyl diphosphate <=> di-trans,poly-cis-Undecaprenyl diphosphate. trans,trans-Farnesyl diphosphate + 8 Isopentenyl diphosphate <=> di-trans,poly-cis-Undecaprenyl diphosphate + 8 Diphosphate (R06447, EC 2.5.1.31). Catalysed by undecaprenyl diphosphate synthase: ispU (ECSP_0173).
- trans,trans-Farnesyl diphosphate <=> all-trans-Octaprenyl diphosphate. trans,trans-Farnesyl diphosphate + 5 Isopentenyl diphosphate <=> all-trans-Octaprenyl diphosphate + 5 Diphosphate (R09248, EC 2.5.1.90). Catalysed by octaprenyl-diphosphate synthase: ispB (ECSP_4162).
- Acyl-carrier protein + Malonyl-CoA <=> Malonyl-[acyl-carrier protein]. Malonyl-CoA + Acyl-carrier protein <=> CoA + Malonyl-[acyl-carrier protein] (R01626, EC 2.3.1.39). Catalysed by [acyl-carrier-protein] S-malonyltransferase: ymdE (ECSP_1224), fabD (ECSP_1393).
- Acetyl-CoA <=> Malonyl-CoA. ATP + Acetyl-CoA + HCO3- <=> ADP + Orthophosphate + Malonyl-CoA (R00742, EC 6.4.1.2). Catalysed by acetyl-CoA carboxylase, biotin carboxylase subunit: accC (ECSP_4225); acetyl-CoA carboxylase carboxyl transferase subunit alpha: accA (ECSP_0184); acetyl-CoA carboxylase carboxyl transferase subunit beta: accD (ECSP_3191); acetyl-CoA carboxylase biotin carboxyl carrier protein: accB (ECSP_4224).
- Acetate <=> Acetyl-CoA. ATP + Acetate + CoA <=> AMP + Diphosphate + Acetyl-CoA (R00235, EC 6.2.1.1). Catalysed by acetyl-CoA synthetase: acs (ECSP_5166).
- Propanoyl-CoA + Acetyl-CoA <=> 2-Methylacetoacetyl-CoA. Propanoyl-CoA + Acetyl-CoA <=> CoA + 2-Methylacetoacetyl-CoA (R00927, EC 2.3.1.16). Catalysed by acetyl-CoA acyltransferase: fadI, fadA.
- cis-beta-D-Glucosyl-2-hydroxycinnamate <=> cis-2-Hydroxycinnamate. cis-beta-D-Glucosyl-2-hydroxycinnamate + H2O <=> cis-2-Hydroxycinnamate + D-Glucose (R04998, EC 3.2.1.21). Catalysed by beta-glucosidase: bglX (ECSP_3004).
- Acetaldehyde <=> Acetate. Acetaldehyde + NADP+ + H2O <=> Acetate + NADPH + H+ (R00711, EC 1.2.1.-). Catalysed by aldehyde dehydrogenase: aldB (ECSP_4580).
- Malonyl-CoA <=> Dodecanoyl-[acyl-carrier protein]. Malonyl-CoA + Acetyl-CoA <=> Dodecanoyl-[acyl-carrier protein] (R11671). Catalysed by 3-oxoacyl-[acyl-carrier protein] reductase: fabG (ECSP_1394), ECSP_4447; enoyl-[acyl-carrier protein] reductase I: fabI (ECSP_1809); [acyl-carrier-protein] S-malonyltransferase: ymdE, fabD.
- L-Aspartate <=> Oxaloacetate. L-Aspartate + 2-Oxoglutarate <=> Oxaloacetate + L-Glutamate (R00355, EC 2.6.1.1). Catalysed by aspartate aminotransferase: aspC.
- Oxaloacetate <=> Phosphoenolpyruvate. ATP + Oxaloacetate <=> ADP + Phosphoenolpyruvate + CO2 (R00341, EC 4.1.1.49). Catalysed by phosphoenolpyruvate carboxykinase (ATP): pck (ECSP_4353).
- Pyruvate <=> Phosphoenolpyruvate. ATP + Pyruvate + H2O <=> AMP + Phosphoenolpyruvate + Orthophosphate (R00199, EC 2.7.9.2). Catalysed by pyruvate, water dikinase: pps (ECSP_2269).
- Pyruvate <=> Phosphoenolpyruvate. ATP + Pyruvate <=> ADP + Phosphoenolpyruvate (R00200, EC 2.7.1.40). Catalysed by pyruvate kinase: pykF (ECSP_2243), pykA (ECSP_2428).
- Pyruvate <=> Acetyl-CoA. Pyruvate + CoA + NAD+ <=> Acetyl-CoA + CO2 + NADH + H+ (R00209, EC 1.2.1.104). Catalysed by pyruvate dehydrogenase E1 component: aceE (ECSP_0115); dihydrolipoyl dehydrogenase: lpd; pyruvate dehydrogenase E2 component (dihydrolipoyllysine-residue acetyltransferase): aceF (ECSP_0116).
- Pyruvate <=> Acetyl-CoA. 2 Reduced ferredoxin + Acetyl-CoA + CO2 + 2 H+ <=> 2 Oxidized ferredoxin + Pyruvate + CoA (R01196, EC 1.2.7.1). Catalysed by pyruvate-ferredoxin/flavodoxin oxidoreductase: ydbK (ECSP_1875).
- 4-Coumarate <=> 4-Hydroxystyrene. 4-Coumarate <=> 4-Hydroxystyrene + CO2 (R02952, EC 4.1.1.102). Catalysed by flavin prenyltransferase: ubiX, ECSP_3687.
- Sinapyl alcohol <=> Syringyl lignin (R03919, EC 1.11.1.21). Catalysed by catalase-peroxidase: katG (ECSP_5012), katP (ECSP_6092).
- L-Tyrosine <=> 3-(4-Hydroxyphenyl)pyruvate. L-Tyrosine + 2-Oxoglutarate <=> 3-(4-Hydroxyphenyl)pyruvate + L-Glutamate (R00734, EC 2.6.1.1, 2.6.1.57, 2.6.1.9). Catalysed by aspartate aminotransferase: aspC; histidinol-phosphate aminotransferase: hisC; aromatic-amino-acid transaminase: tyrB.
- Coniferyl alcohol <=> Guaiacyl lignin (R02596, EC 1.11.1.21). Catalysed by catalase-peroxidase: katG, katP.
- 4-Coumaryl alcohol <=> p-Hydroxyphenyl lignin (R04007, EC 1.11.1.21). Catalysed by catalase-peroxidase: katG, katP.
- Dimethylallyl diphosphate <=> tRNA containing 6-isopentenyladenosine. Dimethylallyl diphosphate + tRNA adenine <=> Diphosphate + tRNA containing 6-isopentenyladenosine (R01122, EC 2.5.1.75). Catalysed by tRNA dimethylallyltransferase: miaA (ECSP_5271).
- Dimethylallyl diphosphate <=> 1-Hydroxy-2-methyl-2-butenyl 4-diphosphate. Dimethylallyl diphosphate + 2 Oxidized ferredoxin + H2O <=> 1-Hydroxy-2-methyl-2-butenyl 4-diphosphate + 2 Reduced ferredoxin + 2 H+ (R08210, EC 1.17.7.4). Catalysed by 4-hydroxy-3-methylbut-2-en-1-yl diphosphate reductase: ispH.
- Menaquinone <=> Menaquinol. Menaquinone + H+ + NADH <=> Menaquinol + NAD+ (R02964, EC 1.6.5.2). Catalysed by NAD(P)H dehydrogenase (quinone): wrbA (ECSP_1174); NAD(P)H dehydrogenase (quinone): ytfG (ECSP_5313).
- Isochorismate <=> (2S,3S)-2,3-Dihydro-2,3-dihydroxybenzoate. Isochorismate + H2O <=> (2S,3S)-2,3-Dihydro-2,3-dihydroxybenzoate + Pyruvate (R03037, EC 3.3.2.1). Catalysed by bifunctional isochorismate lyase / aryl carrier protein: entB (ECSP_0649).
- (2S,3S)-2,3-Dihydro-2,3-dihydroxybenzoate <=> 2,3-Dihydroxybenzoate. (2S,3S)-2,3-Dihydro-2,3-dihydroxybenzoate + NAD+ <=> 2,3-Dihydroxybenzoate + NADH + H+ (R01505, EC 1.3.1.28). Catalysed by 2,3-dihydro-2,3-dihydroxybenzoate dehydrogenase: entA (ECSP_0650).
- 2,3-Dihydroxybenzoate <=> Enterochelin. 6 ATP + 3 2,3-Dihydroxybenzoate + 3 L-Serine <=> Enterochelin + 6 AMP + 6 Diphosphate (R07644, EC 6.3.2.14). Catalysed by bifunctional isochorismate lyase / aryl carrier protein: entB; enterobactin synthetase component D / holo-[acyl-carrier protein] synthase: entD (ECSP_0636); 2,3-dihydroxybenzoate---[aryl-carrier protein] ligase: entE (ECSP_0648); L-serine---[L-seryl-carrier protein] ligase: entF (ECSP_0640).
- Phylloquinol <=> Phylloquinone. Phylloquinone + NADH + H+ <=> Phylloquinol + NAD+ (R03816, EC 1.6.5.2). Catalysed by NAD(P)H dehydrogenase (quinone): wrbA; NAD(P)H dehydrogenase (quinone): ytfG.
- L-Valine <=> 3-Methyl-2-oxobutanoic acid. L-Valine + Pyruvate <=> 3-Methyl-2-oxobutanoic acid + L-Alanine (R01215, EC 2.6.1.66). Catalysed by valine--pyruvate aminotransferase: avtA (ECSP_4568); alanine-synthesizing transaminase: yfbQ (ECSP_3164).
- 2-Oxoglutarate <=> Succinyl-CoA. 2-Oxoglutarate + CoA + NAD+ <=> Succinyl-CoA + CO2 + NADH + H+ (R08549, EC 1.2.1.105). Catalysed by 2-oxoglutarate dehydrogenase E1 component: sucA (ECSP_0768); dihydrolipoyl dehydrogenase: lpd; 2-oxoglutarate dehydrogenase E2 component (dihydrolipoamide succinyltransferase): sucB (ECSP_0769).
- L-Glutamate <=> 2-Oxoglutarate. 2 L-Glutamate + NADP+ <=> L-Glutamine + 2-Oxoglutarate + NADPH + H+ (R00114, EC 1.4.1.13). Catalysed by glutamate synthase (NADPH) large chain: gltB (ECSP_4187); glutamate synthase (NADPH) small chain: gltD (ECSP_4188).
- L-Glutamate <=> L-Glutamyl 5-phosphate. ATP + L-Glutamate <=> ADP + L-Glutamyl 5-phosphate (R00239, EC 2.7.2.11). Catalysed by glutamate 5-kinase: proB (ECSP_0276).
- L-Glutamate <=> N-Acetyl-L-glutamate. Acetyl-CoA + L-Glutamate <=> CoA + N-Acetyl-L-glutamate (R00259, EC 2.3.1.1). Catalysed by amino-acid N-acetyltransferase: argA (ECSP_3770).
- N-Acetyl-L-glutamate <=> N-Acetyl-L-glutamate 5-phosphate. ATP + N-Acetyl-L-glutamate <=> ADP + N-Acetyl-L-glutamate 5-phosphate (R02649, EC 2.7.2.8). Catalysed by acetylglutamate kinase: argB (ECSP_5028).
- Uroporphyrinogen I <=> Coproporphyrinogen I. Uroporphyrinogen I <=> Coproporphyrinogen I + 4 CO2 (R04972, EC 4.1.1.37). Catalysed by uroporphyrinogen decarboxylase: hemE.
- Heme <=> Heme O. Heme + H2O + trans,trans-Farnesyl diphosphate <=> Heme O + Diphosphate (R07411, EC 2.5.1.141). Catalysed by heme o synthase: cyoE (ECSP_0496).
- 3-Phospho-D-glycerate <=> 3-Phospho-D-glyceroyl phosphate. ATP + 3-Phospho-D-glycerate <=> ADP + 3-Phospho-D-glyceroyl phosphate (R01512, EC 2.7.2.3). Catalysed by phosphoglycerate kinase: pgk (ECSP_3892).
- 3-Phospho-D-glycerate <=> 3-Phosphonooxypyruvate. 3-Phospho-D-glycerate + NAD+ <=> 3-Phosphonooxypyruvate + NADH + H+ (R01513, EC 1.1.1.95). Catalysed by D-3-phosphoglycerate dehydrogenase / 2-oxoglutarate reductase: serA (ECSP_3880).
- L-Serine <=> Pyruvate. L-Serine <=> Pyruvate + Ammonia (R00220, EC 4.3.1.17, 4.3.1.19). Catalysed by L-serine dehydratase: sdaA (ECSP_2387), sdaB (ECSP_3749), tdcG (ECSP_4084); threonine dehydratase: tdcB (ECSP_4089), ilvA (ECSP_4821).
- L-Serine <=> O-Phospho-L-serine. O-Phospho-L-serine + H2O <=> L-Serine + Orthophosphate (R00582, EC 3.1.3.3). Catalysed by phosphoserine phosphatase: serB (ECSP_5470).
- O-Phospho-L-serine <=> 3-Phosphonooxypyruvate. O-Phospho-L-serine + 2-Oxoglutarate <=> 3-Phosphonooxypyruvate + L-Glutamate (R04173, EC 2.6.1.52). Catalysed by phosphoserine aminotransferase: serC (ECSP_1011).
- L-Cystathionine <=> L-Homocysteine. L-Cystathionine + H2O <=> L-Homocysteine + Ammonia + Pyruvate (R01286, EC 4.4.1.13). Catalysed by cysteine-S-conjugate beta-lyase: metC (ECSP_3984); cysteine-S-conjugate beta-lyase: malY (ECSP_2186).
- L-Homocysteine <=> L-Methionine. 5-Methyltetrahydrofolate + L-Homocysteine <=> Tetrahydrofolate + L-Methionine (R00946, EC 2.1.1.13). Catalysed by 5-methyltetrahydrofolate--homocysteine methyltransferase: metH (ECSP_5088).
- 2-(2'-Methylthio)ethylmalic acid <=> 3-(2'-Methylthio)ethylmalic acid (R08620, EC 4.2.1.170). Catalysed by 3-isopropylmalate/(R)-2-methylmalate dehydratase large subunit: leuC.
- 2-Oxo-5-methylthiopentanoic acid <=> Homomethionine. 2-Oxo-5-methylthiopentanoic acid + L-Amino acid <=> Homomethionine + 2-Oxo acid (R08622, EC 2.6.1.-). Catalysed by branched-chain amino acid aminotransferase: ilvE.
- L-Homocysteine <=> L-Methionine. 5-Methyltetrahydropteroyltri-L-glutamate + L-Homocysteine <=> Tetrahydropteroyltri-L-glutamate + L-Methionine (R04405, EC 2.1.1.14). Catalysed by 5-methyltetrahydropteroyltriglutamate--homocysteine methyltransferase: metE (ECSP_4884).
- D-Glycerate <=> 2-Phospho-D-glycerate. D-Glycerate + ATP <=> 2-Phospho-D-glycerate + ADP (R08572, EC 2.7.1.165). Catalysed by glycerate 2-kinase: glxK (ECSP_0588), garK (ECSP_4095).
- 2-Phospho-D-glycerate <=> Phosphoenolpyruvate. 2-Phospho-D-glycerate <=> Phosphoenolpyruvate + H2O (R00658, EC 4.2.1.11). Catalysed by enolase 1/2/3: eno (ECSP_3731).
- 2-Phospho-D-glycerate <=> 3-Phospho-D-glycerate (R01518, EC 5.4.2.11, 5.4.2.12). Catalysed by 2,3-bisphosphoglycerate-dependent phosphoglycerate mutase: gpmA (ECSP_0807); 2,3-bisphosphoglycerate-independent phosphoglycerate mutase: gpmI (ECSP_4609); 2,3-bisphosphoglycerate-dependent phosphoglycerate mutase: ytjC (ECSP_5478).
- Ammonia <=> Carbamoyl phosphate. ATP + Ammonia + HCO3- <=> ADP + Carbamoyl phosphate + H2O (R00150, EC 2.7.2.2). Catalysed by carbamate kinase: yahI (ECSP_0379), ybcF (ECSP_0595), yqeA (ECSP_3844).
- Ammonia <=> L-Glutamine. L-Glutamine + H2O <=> L-Glutamate + Ammonia (R00256, EC 3.5.1.2, 6.3.5.5). Catalysed by glutaminase: ybaS (ECSP_0552), yneH (ECSP_2009); carbamoyl-phosphate synthase large subunit: carB; carbamoyl-phosphate synthase small subunit: carA.
- L-Proline <=> (S)-1-Pyrroline-5-carboxylate. L-Proline + NAD+ <=> (S)-1-Pyrroline-5-carboxylate + NADH + H+ (R01248, EC 1.5.1.2). Catalysed by pyrroline-5-carboxylate reductase: proC (ECSP_0448).
- L-Proline <=> (S)-1-Pyrroline-5-carboxylate. L-Proline + NADP+ <=> (S)-1-Pyrroline-5-carboxylate + NADPH + H+ (R01251, EC 1.5.1.2). Catalysed by pyrroline-5-carboxylate reductase: proC.
- L-Proline <=> (S)-1-Pyrroline-5-carboxylate. L-Proline + Quinone <=> (S)-1-Pyrroline-5-carboxylate + Hydroquinone (R01253, EC 1.5.5.2). Catalysed by RHH-type transcriptional regulator, proline utilization regulon repressor / proline dehydrogenase / delta 1-pyrroline-5-carboxylate dehydrogenase: putA (ECSP_1183).
- ATP + Glycerol <=> ADP + sn-Glycerol 3-phosphate (R00847, EC 2.7.1.30). Catalysed by glycerol kinase: glpK (ECSP_4989).
- Links Glycerol and Glycerone. Glycerol + NAD+ <=> Glycerone + NADH + H+ (R01034, EC 1.1.1.6). Catalysed by glycerol dehydrogenase: gldA (ECSP_5015).
- Phosphatidate <=> CDP-diacylglycerol. CDP-diacylglycerol + H2O <=> CMP + Phosphatidate (R01797, EC 3.6.1.26). Catalysed by CDP-diacylglycerol pyrophosphatase: cdh (ECSP_4981).
- CDP-diacylglycerol <=> Phosphatidylserine. CDP-diacylglycerol + L-Serine <=> CMP + Phosphatidylserine (R01800, EC 2.7.8.8). Catalysed by CDP-diacylglycerol---serine O-phosphatidyltransferase: pssA (ECSP_3532).
- Phosphatidylserine <=> Phosphatidylethanolamine. Phosphatidylserine <=> Phosphatidylethanolamine + CO2 (R02055, EC 4.1.1.65). Catalysed by phosphatidylserine decarboxylase: psd (ECSP_5260).
- Phosphatidate <=> CDP-diacylglycerol. CTP + Phosphatidate <=> Diphosphate + CDP-diacylglycerol (R01799, EC 2.7.7.41). Catalysed by phosphatidate cytidylyltransferase: cdsA (ECSP_0174), ynbB (ECSP_1887).
- Phosphatidate <=> 1-Acyl-sn-glycerol 3-phosphate. Phosphatidate + CoA <=> 1-Acyl-sn-glycerol 3-phosphate + Acyl-CoA (R02241, EC 2.3.1.51). Catalysed by 1-acyl-sn-glycerol-3-phosphate acyltransferase: plsC (ECSP_3994).
- 1,2-Diacyl-sn-glycerol <=> Phosphatidate. ATP + 1,2-Diacyl-sn-glycerol <=> ADP + Phosphatidate (R02240, EC 2.7.1.107). Catalysed by diacylglycerol kinase (ATP): ECSP_1245, dgkA (ECSP_5120).
- Phosphatidylcholine <=> (9Z,12Z,15Z)-Octadecatrienoic acid. Phosphatidylcholine + H2O <=> 1-Acyl-sn-glycero-3-phosphocholine + (9Z,12Z,15Z)-Octadecatrienoic acid (R07859, EC 3.1.1.4). Catalysed by phospholipase A1/A2: pldA (ECSP_4876).
- Phosphatidylcholine <=> (9Z,12Z,15Z)-Octadecatrienoic acid. Phosphatidylcholine + H2O <=> 2-Acyl-sn-glycero-3-phosphocholine + (9Z,12Z,15Z)-Octadecatrienoic acid (R07860, EC 3.1.1.32). Catalysed by phospholipase A1/A2: pldA.
- ADP <=> ATP. ATP + NDP <=> ADP + Nucleoside triphosphate (R00331, EC 2.7.4.6). Catalysed by nucleoside-diphosphate kinase: ndk (ECSP_3458).
- L-Glutamate 5-semialdehyde <=> L-Glutamyl 5-phosphate. L-Glutamate 5-semialdehyde + Orthophosphate + NADP+ <=> L-Glutamyl 5-phosphate + NADPH + H+ (R03313, EC 1.2.1.41). Catalysed by glutamate-5-semialdehyde dehydrogenase: proA (ECSP_0277).
